Biosynthesis of siderophore group nonribosomal peptides - Klebsiella pneumoniae subsp. pneumoniae NTUH-K2044 (serotype K1)
KEGG pathway kpu01053
Organism: Klebsiella pneumoniae subsp. pneumoniae NTUH-K2044 (serotype K1) (Prokaryotes > Bacteria > Enterobacteria > Klebsiella)
Projected from a reference pathway through KEGG orthologs, so not all of it need apply to this organism.
Class: Metabolism > Metabolism of terpenoids and polyketides

[Reactions]
- Chorismate <=> Isochorismate (R01717, EC 5.4.4.2). Catalysed by isochorismate synthase: entC (KP1_1557); menaquinone-specific isochorismate synthase: menF (KP1_3904).
- Isochorismate => (2S,3S)-2,3-Dihydro-2,3-dihydroxybenzoate. Isochorismate + H2O <=> (2S,3S)-2,3-Dihydro-2,3-dihydroxybenzoate + Pyruvate (R03037, EC 3.3.2.1). Catalysed by bifunctional isochorismate lyase / aryl carrier protein: entB (KP1_1559).
- (2S,3S)-2,3-Dihydro-2,3-dihydroxybenzoate => 2,3-Dihydroxybenzoate. (2S,3S)-2,3-Dihydro-2,3-dihydroxybenzoate + NAD+ <=> 2,3-Dihydroxybenzoate + NADH + H+ (R01505, EC 1.3.1.28). Catalysed by 2,3-dihydro-2,3-dihydroxybenzoate dehydrogenase: entA (KP1_1560).
- 2,3-Dihydroxybenzoate => Enterochelin. 6 ATP + 3 2,3-Dihydroxybenzoate + 3 L-Serine <=> Enterochelin + 6 AMP + 6 Diphosphate (R07644, EC 6.3.2.14). Catalysed by bifunctional isochorismate lyase / aryl carrier protein: entB; enterobactin synthetase component D / holo-[acyl-carrier protein] synthase: entD (KP1_1546); 2,3-dihydroxybenzoate---[aryl-carrier protein] ligase: entE (KP1_1558); L-serine---[L-seryl-carrier protein] ligase: entF (KP1_1550).
- Isochorismate => Salicylate. Isochorismate <=> Salicylate + Pyruvate (R06602, EC 4.2.99.21). Catalysed by salicylate synthetase: ybtS (KP1_3583).

[Other genes on the map]
- KP1_1562: hypothetical protein [K24147]
- ybtE (KP1_3592): yersiniabactin siderophore biosynthetic protein [K04783; EC 6.3.2.-]
- irp2 (KP1_3588): yersiniabactin biosynthetic protein [K04784]
- ybtU (KP1_3590): thiazolinyl-S-HMWP1 reductase [K04785]
- irp1 (KP1_3589): yersiniabactin biosynthetic protein [K04786]
